One subsystem of Gut microbiome atlas model msp_0143, a genome-scale metabolic model of Parabacteroides sp. CAG:409 (metagenomic species pangenome msp_0143): 5 reactions.
The model file names no subsystems; reactions are grouped by the subsystem or pathway that their identifiers have in BiGG, VMH, KEGG or MetaCyc, so a group may be only a fragment of its pathway.

reaction | equation | compartment | EC | gene rule | PMID
Biotin:CoA ligase (AMP-forming) | PPi + Biotinyl-5-AMP → ATP + H+ + BIOT | cytosol | 6.2.1.11, 6.3.4.9, 6.3.4.10, 6.3.4.11, 6.3.4.15 | - | -
7,8-Diaminononanoate:carbon-dioxide cyclo-ligase | ATP + CO2 + 7-8-Diaminononanoate → ADP + Phosphate + 3 H+ + Dethiobiotin | cytosol | 6.3.3.3 | - | -
6-Carboxyhexanoyl-CoA:L-alanine C-carboxyhexanoyltransferase | L-Alanine + H+ + Pimeloyl-CoA → CoA + CO2 + 8-Amino-7-oxononanoate | cytosol | 2.3.1.47 | - | -
S-Adenosyl-L-methionine:8-amino-7-oxononanoate aminotransferase | 7-8-Diaminononanoate + S-Adenosyl-4-methylthio-2-oxobutanoate → S-Adenosyl-L-methionine + 8-Amino-7-oxononanoate | cytosol | 2.6.1.62 | - | -
Biotinyl-5'-AMP:apo-[carboxylase] ligase (AMP-forming) | Biotinyl-5-AMP + Apo-[carboxylase] → AMP + Holo-[carboxylase] | cytosol | 6.3.4.9, 6.3.4.10, 6.3.4.11, 6.3.4.15 | - | -

Subsystem: Biotin metabolism